A KEGG organism pathway
Organism: Arsenophonus apicola aApi_AU (Prokaryotes > Bacteria > Enterobacteria > Arsenophonus)
The steps and any description are KEGG's general ones. This genome's genes are matched to them by orthology.
Only part of this genome's gene assignments is listed here.

## Genes
* rpoA (QG404_13730): DNA-directed RNA polymerase subunit alpha [K03040; EC 2.7.7.6]
* rpoB (QG404_14015): DNA-directed RNA polymerase subunit beta [K03043; EC 2.7.7.6]
* rpoC (QG404_14010): DNA-directed RNA polymerase subunit beta' [K03046; EC 2.7.7.6]
* rpoZ (QG404_14405): DNA-directed RNA polymerase subunit omega [K03060; EC 2.7.7.6]

This pathway is RNA polymerase - Arsenophonus apicola aApi_AU.
KEGG pathway aapc03020
Class: Genetic Information Processing > Transcription
